A KEGG organism pathway
Organism: Woronichinia naegeliana (Prokaryotes > Bacteria > Cyanobacteriota > Woronichinia)
Derived from the reference map by orthology, which does not show that the pathway is active here.
Only part of this genome's gene assignments is listed here.

[Reaction sequence 1]
(1) D-Fructose 6-phosphate => D-Glucosamine 6-phosphate. L-Glutamine + D-Fructose 6-phosphate <=> L-Glutamate + D-Glucosamine 6-phosphate (R00768, EC 2.6.1.16). Catalysed by glutamine---fructose-6-phosphate transaminase (isomerizing): glmS (KA717_13765).
(2) D-Glucosamine 6-phosphate => alpha-D-Glucosamine 1-phosphate. alpha-D-Glucosamine 1-phosphate <=> D-Glucosamine 6-phosphate (R02060, EC 5.4.2.10). Catalysed by phosphoglucosamine mutase: glmM (KA717_27445).
(3) alpha-D-Glucosamine 1-phosphate => N-Acetyl-alpha-D-glucosamine 1-phosphate. Acetyl-CoA + alpha-D-Glucosamine 1-phosphate <=> CoA + N-Acetyl-alpha-D-glucosamine 1-phosphate (R05332, EC 2.3.1.157). Catalysed by bifunctional UDP-N-acetylglucosamine pyrophosphorylase / glucosamine-1-phosphate N-acetyltransferase: glmU (KA717_24620).
(4) N-Acetyl-alpha-D-glucosamine 1-phosphate => UDP-N-acetyl-alpha-D-glucosamine. UTP + N-Acetyl-alpha-D-glucosamine 1-phosphate <=> Diphosphate + UDP-N-acetyl-alpha-D-glucosamine (R00416, EC 2.7.7.23). Catalysed by bifunctional UDP-N-acetylglucosamine pyrophosphorylase / glucosamine-1-phosphate N-acetyltransferase: glmU.
(5) UDP-N-acetyl-alpha-D-glucosamine => UDP-N-acetyl-3-(1-carboxyvinyl)-D-glucosamine. Phosphoenolpyruvate + UDP-N-acetyl-alpha-D-glucosamine <=> UDP-N-acetyl-3-(1-carboxyvinyl)-D-glucosamine + Orthophosphate (R00660, EC 2.5.1.7). Catalysed by UDP-N-acetylglucosamine 1-carboxyvinyltransferase: murA (KA717_14250), KA717_37175.
(6) UDP-N-acetyl-3-(1-carboxyvinyl)-D-glucosamine => UDP-N-acetylmuramate. UDP-N-acetylmuramate + NAD+ <=> UDP-N-acetyl-3-(1-carboxyvinyl)-D-glucosamine + NADH + H+ (R03191, EC 1.3.1.98). Catalysed by UDP-N-acetylmuramate dehydrogenase: murB (KA717_36075), murB (KA717_37170). Alternatively: UDP-N-acetylmuramate + NADP+ <=> UDP-N-acetyl-3-(1-carboxyvinyl)-D-glucosamine + NADPH + H+ (R03192, EC 1.3.1.98). Catalysed by UDP-N-acetylmuramate dehydrogenase: murB.

[Reaction sequence 2]
(1) D-Glucose 1-phosphate => dTDP-glucose. dTTP + D-Glucose 1-phosphate <=> Diphosphate + dTDP-glucose (R02328, EC 2.7.7.24). Catalysed by glucose-1-phosphate thymidylyltransferase: KA717_06010.
(2) dTDP-glucose => dTDP-4-oxo-6-deoxy-D-glucose. dTDP-glucose <=> dTDP-4-oxo-6-deoxy-D-glucose + H2O (R06513, EC 4.2.1.46). Catalysed by dTDP-glucose 4,6-dehydratase: rfbB (KA717_06005).
(3) dTDP-4-oxo-6-deoxy-D-glucose <=> dTDP-4-dehydro-beta-L-rhamnose (R06514, EC 5.1.3.13). Catalysed by dTDP-4-dehydrorhamnose 3,5-epimerase: rfbC (KA717_37360), rfbC (KA717_39910).
(4) dTDP-4-dehydro-beta-L-rhamnose => dTDP-L-rhamnose. dTDP-L-rhamnose + NADP+ <=> dTDP-4-dehydro-beta-L-rhamnose + NADPH + H+ (R02777, EC 1.1.1.133). Catalysed by dTDP-4-dehydrorhamnose reductase: rfbD (KA717_34950).

[Reaction sequence 3]
(1) D-Fructose 6-phosphate <=> D-Mannose 6-phosphate. D-Mannose 6-phosphate <=> D-Fructose 6-phosphate (R00772, EC 5.3.1.8). Catalysed by mannose-6-phosphate isomerase: KA717_03550, KA717_31665.
(2) D-Mannose 6-phosphate <=> D-Mannose 1-phosphate (R01818, EC 5.4.2.8). Catalysed by mannose-1-phosphate guanylyltransferase / phosphomannomutase: KA717_06365.
(3) D-Mannose 1-phosphate => GDP-mannose. GTP + D-Mannose 1-phosphate <=> Diphosphate + GDP-mannose (R00885, EC 2.7.7.13). Catalysed by mannose-1-phosphate guanylyltransferase: KA717_30555; mannose-1-phosphate guanylyltransferase: KA717_07585; mannose-1-phosphate guanylyltransferase / phosphomannomutase: KA717_06365.

[Reaction sequence 4 (genes listed for only part of it)]
(1) alpha-D-Glucose => alpha-D-Glucose 6-phosphate. ATP + alpha-D-Glucose <=> ADP + alpha-D-Glucose 6-phosphate (R01786, EC 2.7.1.2). Catalysed by glucokinase: glk (KA717_34595); glucokinase: KA717_12490.
(2) alpha-D-Glucose 6-phosphate => D-Glucose 1-phosphate. D-Glucose 1-phosphate <=> alpha-D-Glucose 6-phosphate (R00959, EC 5.4.2.2). Catalysed by phosphoglucomutase: pgm (KA717_04045).
(3) D-Glucose 1-phosphate => UDP-glucose. Reaction R00289.

[Reaction sequence 5]
(1) GDP-mannose => GDP-4-dehydro-6-deoxy-D-mannose. GDP-mannose <=> GDP-4-dehydro-6-deoxy-D-mannose + H2O (R00888, EC 4.2.1.47). Catalysed by GDPmannose 4,6-dehydratase: KA717_00655, gmd (KA717_05400).
(2) GDP-4-dehydro-6-deoxy-D-mannose => GDP-L-fucose. GDP-L-fucose + NADP+ <=> GDP-4-dehydro-6-deoxy-D-mannose + NADPH + H+ (R05692, EC 1.1.1.271). Catalysed by GDP-L-fucose synthase: KA717_05395.

[Reaction sequence 6]
(1) UDP-glucose => UDP-glucuronate. UDP-glucose + H2O + 2 NAD+ <=> UDP-glucuronate + 2 NADH + 2 H+ (R00286, EC 1.1.1.22). Catalysed by UDPglucose 6-dehydrogenase: KA717_17210.
(2) UDP-glucuronate <=> UDP-D-galacturonate (R01385, EC 5.1.3.6). Catalysed by UDP-glucuronate 4-epimerase: KA717_37155, KA717_37490.

[Reaction sequence 7 (genes listed for only part of it)]
(1) Sedoheptulose 7-phosphate <=> D-glycero-alpha-D-manno-Heptose 7-phosphate (R09769, EC 5.3.1.28). Catalysed by D-sedoheptulose 7-phosphate isomerase: gmhA (KA717_39335).
(2) D-glycero-alpha-D-manno-Heptose 7-phosphate => D-glycero-alpha-D-manno-Heptose 1,7-bisphosphate. D-glycero-alpha-D-manno-Heptose 7-phosphate + ATP <=> D-glycero-alpha-D-manno-Heptose 1,7-bisphosphate + ADP (R09770, EC 2.7.1.168). Catalysed by D-glycero-alpha-D-manno-heptose-7-phosphate kinase: KA717_12405.
(3) D-glycero-alpha-D-manno-Heptose 1,7-bisphosphate => D-glycero-alpha-D-manno-Heptose 1-phosphate. D-glycero-alpha-D-manno-Heptose 1,7-bisphosphate + H2O <=> D-glycero-alpha-D-manno-Heptose 1-phosphate + Orthophosphate (R09771, EC 3.1.3.83). Catalysed by D-glycero-D-manno-heptose 1,7-bisphosphate phosphatase: KA717_39330.
(4) D-glycero-alpha-D-manno-Heptose 1-phosphate => GDP-D-glycero-alpha-D-manno-heptose. Reaction R09772.

[Reaction sequence 8 (genes listed for only part of it)]
(1) D-Glucose 1-phosphate => CDP-glucose. CTP + D-Glucose 1-phosphate <=> Diphosphate + CDP-glucose (R00956, EC 2.7.7.33). Catalysed by glucose-1-phosphate cytidylyltransferase: rfbF (KA717_37345).
(2) CDP-glucose => CDP-4-dehydro-6-deoxy-D-glucose. CDP-glucose <=> CDP-4-dehydro-6-deoxy-D-glucose + H2O (R02426, EC 4.2.1.45). Catalysed by CDP-glucose 4,6-dehydratase: rfbG (KA717_37350).
(3) CDP-4-dehydro-6-deoxy-D-glucose => CDP-4-dehydro-3,6-dideoxy-D-glucose. Reaction R03391 or R03392.
(4) CDP-4-dehydro-3,6-dideoxy-D-glucose => CDP-abequose. Reaction R08711.

[Further reactions]
- Sedoheptulose 7-phosphate <=> D-glycero-beta-D-manno-Heptose 7-phosphate (R05645, EC 5.3.1.28). Catalysed by D-sedoheptulose 7-phosphate isomerase: gmhA.
- D-glycero-beta-D-manno-Heptose 1,7-bisphosphate => D-glycero-beta-D-manno-Heptose 1-phosphate. D-glycero-beta-D-manno-Heptose 1,7-bisphosphate + H2O <=> D-glycero-beta-D-manno-Heptose 1-phosphate + Orthophosphate (R05647, EC 3.1.3.82). Catalysed by D-glycero-D-manno-heptose 1,7-bisphosphate phosphatase: KA717_39330.
- 1,6-Anhydro-N-acetyl-beta-muramate => N-Acetylmuramic acid 6-phosphate. ATP + 1,6-Anhydro-N-acetyl-beta-muramate + H2O <=> ADP + N-Acetylmuramic acid 6-phosphate (R12755, EC 2.7.1.170). Catalysed by anhydro-N-acetylmuramic acid kinase: KA717_13915.
- dTDP-4-oxo-6-deoxy-D-glucose => dTDP-4-amino-4,6-dideoxy-D-galactose. dTDP-4-amino-4,6-dideoxy-D-galactose + 2-Oxoglutarate <=> dTDP-4-oxo-6-deoxy-D-glucose + L-Glutamate (R04438, EC 2.6.1.59). Catalysed by dTDP-4-amino-4,6-dideoxygalactose transaminase: rffA (KA717_37515).
- UDP-glucuronate => UDP-D-xylose. UDP-glucuronate <=> UDP-D-xylose + CO2 (R01384, EC 4.1.1.35). Catalysed by UDP-glucuronate decarboxylase: KA717_17215.
- UDP-N-acetyl-alpha-D-glucosamine <=> UDP-N-acetyl-D-mannosamine (R00420, EC 5.1.3.14). Catalysed by UDP-N-acetylglucosamine 2-epimerase (non-hydrolysing): wecB (KA717_11565).
- UDP-glucose <=> UDP-alpha-D-galactose (R00291, EC 5.1.3.2). Catalysed by UDP-glucose 4-epimerase: galE (KA717_10710), galE (KA717_37560).
- D-Glucose 1-phosphate => ADP-glucose. ATP + D-Glucose 1-phosphate <=> Diphosphate + ADP-glucose (R00948, EC 2.7.7.27). Catalysed by glucose-1-phosphate adenylyltransferase: KA717_11235.
- alpha-D-Glucose 6-phosphate <=> D-Fructose 6-phosphate (R13199, EC 5.3.1.9). Catalysed by glucose-6-phosphate isomerase: KA717_03335.
- UDP-glucose => UDP-6-sulfoquinovose. UDP-glucose + Sulfite <=> UDP-6-sulfoquinovose + H2O (R05775, EC 3.13.1.1). Catalysed by UDP-sulfoquinovose synthase: KA717_12285.

The pathway described above: Biosynthesis of nucleotide sugars - Woronichinia naegeliana
KEGG pathway wna01250
Class: Pathway map

[Modules complete in this genome]
- UDP-Glc biosynthesis, Glc => UDP-Glc (M00549)
- dTDP-L-Rha biosynthesis, Glc-1P => dTDP-L-Rha (M00793)
- UDP-GlcNAc biosynthesis, prokaryotes, Fru-6P => UDP-GlcNAc (M00909)
- UDP-MurNAc biosynthesis, Fru-6P => UDP-MurNAc (M00995)
- GDP-L-Fuc biosynthesis, GDP-Man => GDP-L-Fuc (M01016)
- UDP-GlcA/GalA biosynthesis, UDP-Glc => UDP-GlcA => UDP-GalA (M00999)
- GDP-Man biosynthesis, Fru-6P => GDP-Man (M01000)
